# Biosynthesis of secondary metabolites - Xanthomonas indica (part 1 of 2)
KEGG pathway xin01110
Organism: Xanthomonas indica (Prokaryotes > Bacteria > other Gammaproteobacteria > Xanthomonas)
Genes are placed on KEGG's reference pathway by orthology. The organism may not use every step.
Only part of this genome's gene assignments is listed here.
Class: Pathway map

Histidine biosynthesis, PRPP => histidine (module M00026, complete in this genome):
Step 1: 5-Phospho-alpha-D-ribose 1-diphosphate <=> 1-(5-Phospho-D-ribosyl)-ATP. 1-(5-Phospho-D-ribosyl)-ATP + Diphosphate <=> ATP + 5-Phospho-alpha-D-ribose 1-diphosphate (R01071, EC 2.4.2.17). Catalysed by ATP phosphoribosyltransferase: hisG (Q7W82_12350).
Step 2: 1-(5-Phospho-D-ribosyl)-ATP <=> Phosphoribosyl-AMP. 1-(5-Phospho-D-ribosyl)-ATP + H2O <=> Phosphoribosyl-AMP + Diphosphate (R04035, EC 3.6.1.31). Catalysed by phosphoribosyl-AMP cyclohydrolase / phosphoribosyl-ATP pyrophosphohydrolase: hisIE (Q7W82_12385).
Step 3: Phosphoribosyl-AMP <=> 5-(5-Phospho-D-ribosylaminoformimino)-1-(5-phosphoribosyl)-imidazole-4-carboxamide. Phosphoribosyl-AMP + H2O <=> 5-(5-Phospho-D-ribosylaminoformimino)-1-(5-phosphoribosyl)-imidazole-4-carboxamide (R04037, EC 3.5.4.19). Catalysed by phosphoribosyl-AMP cyclohydrolase / phosphoribosyl-ATP pyrophosphohydrolase: hisIE.
Step 4: 5-(5-Phospho-D-ribosylaminoformimino)-1-(5-phosphoribosyl)-imidazole-4-carboxamide <=> N-(5'-Phospho-D-1'-ribulosylformimino)-5-amino-1-(5''-phospho-D-ribosyl)-4-imidazolecarboxamide (R04640, EC 5.3.1.16). Catalysed by phosphoribosylformimino-5-aminoimidazole carboxamide ribotide isomerase: hisA (Q7W82_12375).
Step 5: N-(5'-Phospho-D-1'-ribulosylformimino)-5-amino-1-(5''-phospho-D-ribosyl)-4-imidazolecarboxamide <=> D-erythro-1-(Imidazol-4-yl)glycerol 3-phosphate. N-(5'-Phospho-D-1'-ribulosylformimino)-5-amino-1-(5''-phospho-D-ribosyl)-4-imidazolecarboxamide + L-Glutamine <=> D-erythro-1-(Imidazol-4-yl)glycerol 3-phosphate + 1-(5'-Phosphoribosyl)-5-amino-4-imidazolecarboxamide + L-Glutamate (R04558, EC 4.3.2.10). Catalysed by imidazole glycerol-phosphate synthase subunit HisF: hisF (Q7W82_12380); imidazole glycerol-phosphate synthase subunit HisH: hisH (Q7W82_12370).
Step 6: D-erythro-1-(Imidazol-4-yl)glycerol 3-phosphate <=> 3-(Imidazol-4-yl)-2-oxopropyl phosphate. D-erythro-1-(Imidazol-4-yl)glycerol 3-phosphate <=> 3-(Imidazol-4-yl)-2-oxopropyl phosphate + H2O (R03457, EC 4.2.1.19). Catalysed by imidazoleglycerol-phosphate dehydratase / histidinol-phosphatase: hisB (Q7W82_12365).
Step 7: 3-(Imidazol-4-yl)-2-oxopropyl phosphate <=> L-Histidinol phosphate. Reaction R03243.
Step 8: L-Histidinol phosphate <=> L-Histidinol. L-Histidinol phosphate + H2O <=> L-Histidinol + Orthophosphate (R03013, EC 3.1.3.15). Catalysed by imidazoleglycerol-phosphate dehydratase / histidinol-phosphatase: hisB.
Step 9: L-Histidinol <=> L-Histidinal. L-Histidinol + NAD+ <=> L-Histidinal + NADH + H+ (R03012, EC 1.1.1.23). Catalysed by histidinol dehydrogenase: hisD (Q7W82_12355).
Step 10: L-Histidinal <=> L-Histidine. L-Histidinal + H2O + NAD+ <=> L-Histidine + NADH + H+ (R01163, EC 1.1.1.23). Catalysed by histidinol dehydrogenase: hisD.

Valine/isoleucine biosynthesis, pyruvate => valine / 2-oxobutanoate => isoleucine (module M00019, complete in this genome):
Step 1: Pyruvate <=> (S)-2-Acetolactate. (S)-2-Acetolactate + CO2 <=> 2 Pyruvate (R00226, EC 2.2.1.6). Catalysed by acetolactate synthase I/II/III large subunit: ilvG (Q7W82_18920).
Step 2: (S)-2-Acetolactate <=> 3-Hydroxy-3-methyl-2-oxobutanoic acid (R05071, EC 1.1.1.86). Catalysed by ketol-acid reductoisomerase: ilvC (Q7W82_18915).
Step 3: 3-Hydroxy-3-methyl-2-oxobutanoic acid <=> (R)-2,3-Dihydroxy-3-methylbutanoate. (R)-2,3-Dihydroxy-3-methylbutanoate + NADP+ <=> 3-Hydroxy-3-methyl-2-oxobutanoic acid + NADPH + H+ (R04440, EC 1.1.1.86). Catalysed by ketol-acid reductoisomerase: ilvC.
* Alternative to steps 2-3: (S)-2-Acetolactate => (R)-2,3-Dihydroxy-3-methylbutanoate. (R)-2,3-Dihydroxy-3-methylbutanoate + NADP+ <=> (S)-2-Acetolactate + NADPH + H+ (R04439, EC 1.1.1.86). Catalysed by ketol-acid reductoisomerase: ilvC.
Step 4: (R)-2,3-Dihydroxy-3-methylbutanoate <=> 3-Methyl-2-oxobutanoic acid. (R)-2,3-Dihydroxy-3-methylbutanoate <=> 3-Methyl-2-oxobutanoic acid + H2O (R04441, EC 4.2.1.9). Catalysed by dihydroxy-acid dehydratase: ilvD (Q7W82_01195).
Step 5: 3-Methyl-2-oxobutanoic acid <=> L-Valine. Reaction R01214.
Step 6: New starting compound: 2-Oxobutanoate <=> (S)-2-Aceto-2-hydroxybutanoate. Pyruvate + 2-Oxobutanoate <=> (S)-2-Aceto-2-hydroxybutanoate + CO2 (R08648, EC 2.2.1.6). Catalysed by acetolactate synthase I/II/III large subunit: ilvG.
Step 7: (S)-2-Aceto-2-hydroxybutanoate <=> (R)-3-Hydroxy-3-methyl-2-oxopentanoate (R05069, EC 1.1.1.86). Catalysed by ketol-acid reductoisomerase: ilvC.
Step 8: (R)-3-Hydroxy-3-methyl-2-oxopentanoate <=> (R)-2,3-Dihydroxy-3-methylpentanoate. (R)-2,3-Dihydroxy-3-methylpentanoate + NADP+ <=> (R)-3-Hydroxy-3-methyl-2-oxopentanoate + NADPH + H+ (R05068, EC 1.1.1.86). Catalysed by ketol-acid reductoisomerase: ilvC.
Step 9: (R)-2,3-Dihydroxy-3-methylpentanoate <=> (S)-3-Methyl-2-oxopentanoic acid. (R)-2,3-Dihydroxy-3-methylpentanoate <=> (S)-3-Methyl-2-oxopentanoic acid + H2O (R05070, EC 4.2.1.9). Catalysed by dihydroxy-acid dehydratase: ilvD.
Step 10: (S)-3-Methyl-2-oxopentanoic acid <=> L-Isoleucine. Reaction R02199.

Heme biosynthesis, plants and bacteria, glutamate => heme (module M00121, complete in this genome):
Step 1: L-Glutamate <=> L-Glutamyl-tRNA(Glu). tRNA(Glu) + L-Glutamate + ATP <=> L-Glutamyl-tRNA(Glu) + Diphosphate + AMP (R05578, EC 6.1.1.17). Catalysed by glutamyl-tRNA synthetase: gltX (Q7W82_10705).
Step 2: L-Glutamyl-tRNA(Glu) <=> (S)-4-Amino-5-oxopentanoate. L-Glutamyl-tRNA(Glu) + NADPH + H+ <=> (S)-4-Amino-5-oxopentanoate + tRNA(Glu) + NADP+ (R04109, EC 1.2.1.70). Catalysed by glutamyl-tRNA reductase: hemA (Q7W82_07270).
Step 3: (S)-4-Amino-5-oxopentanoate <=> 5-Aminolevulinate. Reaction R02272.
Step 4: 5-Aminolevulinate <=> Porphobilinogen. 2 5-Aminolevulinate <=> Porphobilinogen + 2 H2O (R00036, EC 4.2.1.24). Catalysed by porphobilinogen synthase: hemB (Q7W82_01355).
Step 5: Porphobilinogen <=> Hydroxymethylbilane. 4 Porphobilinogen + H2O <=> Hydroxymethylbilane + 4 Ammonia (R00084, EC 2.5.1.61). Catalysed by hydroxymethylbilane synthase: hemC (Q7W82_19810).
Step 6: Hydroxymethylbilane <=> Uroporphyrinogen III. Reaction R03165.
Step 7: Uroporphyrinogen III <=> Coproporphyrinogen III. Uroporphyrinogen III <=> Coproporphyrinogen III + 4 CO2 (R03197, EC 4.1.1.37). Catalysed by uroporphyrinogen decarboxylase: hemE (Q7W82_16875).
Step 8: Coproporphyrinogen III <=> Protoporphyrinogen IX. Coproporphyrinogen III + Oxygen <=> Protoporphyrinogen IX + 2 CO2 + 2 H2O (R03220, EC 1.3.3.3). Catalysed by coproporphyrinogen III oxidase: hemF (Q7W82_03755). Alternatively: Coproporphyrinogen III + 2 S-Adenosyl-L-methionine <=> Protoporphyrinogen IX + 2 CO2 + 2 L-Methionine + 2 5'-Deoxyadenosine (R06895, EC 1.3.98.3). Catalysed by oxygen-independent coproporphyrinogen III oxidase: hemN (Q7W82_11605).
Step 9: Protoporphyrinogen IX => Protoporphyrin. Reaction R03222 or R09489 or R12605.
Step 10: Protoporphyrin <=> Heme. Protoporphyrin + Fe2+ <=> Heme + 2 H+ (R00310, EC 4.98.1.1). Catalysed by protoporphyrin/coproporphyrin ferrochelatase: hemH (Q7W82_03230).

Riboflavin biosynthesis, plants and bacteria, GTP => riboflavin/FMN/FAD (module M00125, complete in this genome):
Step 1: GTP <=> 2,5-Diamino-6-(5-phospho-D-ribosylamino)pyrimidin-4(3H)-one. GTP + 4 H2O <=> Formate + 2,5-Diamino-6-(5-phospho-D-ribosylamino)pyrimidin-4(3H)-one + 2 Orthophosphate (R00425, EC 3.5.4.25). Catalysed by GTP cyclohydrolase II: ribA (Q7W82_20235); 3,4-dihydroxy 2-butanone 4-phosphate synthase / GTP cyclohydrolase II: ribB (Q7W82_06355).
Step 2: 2,5-Diamino-6-(5-phospho-D-ribosylamino)pyrimidin-4(3H)-one <=> 5-Amino-6-(5'-phosphoribosylamino)uracil. 2,5-Diamino-6-(5-phospho-D-ribosylamino)pyrimidin-4(3H)-one + H2O <=> 5-Amino-6-(5'-phosphoribosylamino)uracil + Ammonia (R03459, EC 3.5.4.26). Catalysed by diaminohydroxyphosphoribosylaminopyrimidine deaminase / 5-amino-6-(5-phosphoribosylamino)uracil reductase: ribD (Q7W82_06340).
Step 3: 5-Amino-6-(5'-phosphoribosylamino)uracil <=> 5-Amino-6-(5'-phospho-D-ribitylamino)uracil. 5-Amino-6-(5'-phospho-D-ribitylamino)uracil + NADP+ <=> 5-Amino-6-(5'-phosphoribosylamino)uracil + NADPH + H+ (R03458, EC 1.1.1.193). Catalysed by diaminohydroxyphosphoribosylaminopyrimidine deaminase / 5-amino-6-(5-phosphoribosylamino)uracil reductase: ribD.
Step 4: 5-Amino-6-(5'-phospho-D-ribitylamino)uracil <=> 5-Amino-6-(1-D-ribitylamino)uracil. 5-Amino-6-(5'-phospho-D-ribitylamino)uracil + H2O <=> 5-Amino-6-(1-D-ribitylamino)uracil + Orthophosphate (R07280, EC 3.1.3.104). Catalysed by FMN hydrolase / 5-amino-6-(5-phospho-D-ribitylamino)uracil phosphatase: Q7W82_00415.
Step 5: New starting compound: D-Ribulose 5-phosphate <=> L-3,4-Dihydroxybutan-2-one 4-phosphate. D-Ribulose 5-phosphate <=> L-3,4-Dihydroxybutan-2-one 4-phosphate + Formate (R07281, EC 4.1.99.12). Catalysed by 3,4-dihydroxy 2-butanone 4-phosphate synthase / GTP cyclohydrolase II: ribB.
Step 6: 5-Amino-6-(1-D-ribitylamino)uracil + L-3,4-Dihydroxybutan-2-one 4-phosphate <=> 6,7-Dimethyl-8-(D-ribityl)lumazine. 5-Amino-6-(1-D-ribitylamino)uracil + L-3,4-Dihydroxybutan-2-one 4-phosphate <=> 6,7-Dimethyl-8-(D-ribityl)lumazine + 2 H2O + Orthophosphate (R04457, EC 2.5.1.78). Catalysed by 6,7-dimethyl-8-ribityllumazine synthase: ribH (Q7W82_06360).
Step 7: 6,7-Dimethyl-8-(D-ribityl)lumazine <=> Riboflavin. Reaction R00066.
Step 8: Riboflavin <=> FMN. Reaction R00549.
Step 9: FMN <=> FAD. Reaction R00161.

Shikimate pathway, phosphoenolpyruvate + erythrose-4P => chorismate (module M00022, complete in this genome):
Step 1: Phosphoenolpyruvate + D-Erythrose 4-phosphate <=> 2-Dehydro-3-deoxy-D-arabino-heptonate 7-phosphate. Reaction R01826.
Step 2: 2-Dehydro-3-deoxy-D-arabino-heptonate 7-phosphate <=> 3-Dehydroquinate. 2-Dehydro-3-deoxy-D-arabino-heptonate 7-phosphate <=> 3-Dehydroquinate + Orthophosphate (R03083, EC 4.2.3.4). Catalysed by 3-dehydroquinate synthase: aroB (Q7W82_16825).
Step 3: 3-Dehydroquinate <=> 3-Dehydroshikimate. 3-Dehydroquinate <=> 3-Dehydroshikimate + H2O (R03084, EC 4.2.1.10). Catalysed by 3-dehydroquinate dehydratase II: aroQ (Q7W82_04765).
Step 4: 3-Dehydroshikimate <=> Shikimate. Shikimate + NADP+ <=> 3-Dehydroshikimate + NADPH + H+ (R02413, EC 1.1.1.25). Catalysed by shikimate dehydrogenase: aroE (Q7W82_01325).
Step 5: Shikimate <=> Shikimate 3-phosphate. Reaction R02412.
Step 6: Shikimate 3-phosphate <=> 5-O-(1-Carboxyvinyl)-3-phosphoshikimate. Phosphoenolpyruvate + Shikimate 3-phosphate <=> Orthophosphate + 5-O-(1-Carboxyvinyl)-3-phosphoshikimate (R03460, EC 2.5.1.19). Catalysed by 3-phosphoshikimate 1-carboxyvinyltransferase: aroA (Q7W82_14160).
Step 7: 5-O-(1-Carboxyvinyl)-3-phosphoshikimate <=> Chorismate. 5-O-(1-Carboxyvinyl)-3-phosphoshikimate <=> Chorismate + Orthophosphate (R01714, EC 4.2.3.5). Catalysed by chorismate synthase: aroC (Q7W82_09825).

Glyoxylate cycle (module M00012, complete in this genome):
Step 1: Acetyl-CoA + Oxaloacetate <=> Citrate. Citrate + CoA <=> Acetyl-CoA + H2O + Oxaloacetate (R00351, EC 2.3.3.5). Catalysed by 2-methylcitrate synthase: prpC (Q7W82_08205).
Step 2: Citrate <=> cis-Aconitate. Citrate <=> cis-Aconitate + H2O (R01325, EC 4.2.1.3). Catalysed by aconitate hydratase 2 / 2-methylisocitrate dehydratase: acnB (Q7W82_12625); aconitate hydratase A / 2-methylisocitrate dehydratase: acnA (Q7W82_12580).
Step 3: cis-Aconitate <=> Isocitrate. Isocitrate <=> cis-Aconitate + H2O (R01900, EC 4.2.1.3). Catalysed by aconitate hydratase 2 / 2-methylisocitrate dehydratase: acnB; aconitate hydratase A / 2-methylisocitrate dehydratase: acnA.
Step 4: Isocitrate <=> Glyoxylate. Isocitrate <=> Succinate + Glyoxylate (R00479, EC 4.1.3.1). Catalysed by isocitrate/methylisocitrate lyase: aceA (Q7W82_01775).
Step 5: Acetyl-CoA + Glyoxylate <=> (S)-Malate. (S)-Malate + CoA <=> Acetyl-CoA + H2O + Glyoxylate (R00472, EC 2.3.3.9). Catalysed by malate synthase: aceB (Q7W82_01780).
Step 6: (S)-Malate <=> Oxaloacetate. Reaction R00342.

Tryptophan biosynthesis, chorismate => tryptophan (module M00023, complete in this genome):
Step 1: Chorismate <=> Anthranilate. Chorismate + Ammonia <=> Anthranilate + Pyruvate + H2O (R00985, EC 4.1.3.27). Catalysed by anthranilate synthase component I: trpE (Q7W82_04445); anthranilate synthase component II: Q7W82_04460. Alternatively: Chorismate + L-Glutamine <=> Anthranilate + Pyruvate + L-Glutamate (R00986, EC 4.1.3.27). Catalysed by anthranilate synthase component I: trpE; anthranilate synthase component II: Q7W82_04460.
Step 2: Anthranilate <=> N-(5-Phospho-D-ribosyl)anthranilate. Reaction R01073.
Step 3: N-(5-Phospho-D-ribosyl)anthranilate <=> 1-(2-Carboxyphenylamino)-1-deoxy-D-ribulose 5-phosphate. Reaction R03509.
Step 4: 1-(2-Carboxyphenylamino)-1-deoxy-D-ribulose 5-phosphate <=> Indoleglycerol phosphate. 1-(2-Carboxyphenylamino)-1-deoxy-D-ribulose 5-phosphate <=> Indoleglycerol phosphate + CO2 + H2O (R03508, EC 4.1.1.48). Catalysed by indole-3-glycerol phosphate synthase: trpC (Q7W82_04475).
Step 5: Indoleglycerol phosphate <=> L-Tryptophan. L-Serine + Indoleglycerol phosphate <=> L-Tryptophan + D-Glyceraldehyde 3-phosphate + H2O (R02722, EC 4.2.1.20). Catalysed by tryptophan synthase alpha chain: trpA (Q7W82_09865).

dTDP-L-Rha biosynthesis, Glc-1P => dTDP-L-Rha (module M00793, complete in this genome):
Step 1: D-Glucose 1-phosphate <=> dTDP-glucose. dTTP + D-Glucose 1-phosphate <=> Diphosphate + dTDP-glucose (R02328, EC 2.7.7.24). Catalysed by glucose-1-phosphate thymidylyltransferase: rfbA (Q7W82_05990).
Step 2: dTDP-glucose <=> dTDP-4-oxo-6-deoxy-D-glucose. dTDP-glucose <=> dTDP-4-oxo-6-deoxy-D-glucose + H2O (R06513, EC 4.2.1.46). Catalysed by dTDP-glucose 4,6-dehydratase: rfbB (Q7W82_05985).
Step 3: dTDP-4-oxo-6-deoxy-D-glucose <=> dTDP-4-dehydro-beta-L-rhamnose (R06514, EC 5.1.3.13). Catalysed by dTDP-4-dehydrorhamnose 3,5-epimerase: rfbC (Q7W82_05995).
Step 4: dTDP-4-dehydro-beta-L-rhamnose <=> dTDP-L-rhamnose. dTDP-L-rhamnose + NADP+ <=> dTDP-4-dehydro-beta-L-rhamnose + NADPH + H+ (R02777, EC 1.1.1.133). Catalysed by dTDP-4-dehydrorhamnose reductase: rfbD (Q7W82_06000).

Pantothenate biosynthesis, valine/L-aspartate => pantothenate (module M00119, complete in this genome):
Step 1: L-Valine <=> 3-Methyl-2-oxobutanoic acid. Reaction R01214.
Step 2: 3-Methyl-2-oxobutanoic acid <=> 2-Dehydropantoate. 5,10-Methylenetetrahydrofolate + 3-Methyl-2-oxobutanoic acid + H2O <=> Tetrahydrofolate + 2-Dehydropantoate (R01226, EC 2.1.2.11). Catalysed by 3-methyl-2-oxobutanoate hydroxymethyltransferase: panB (Q7W82_12185).
Step 3: 2-Dehydropantoate <=> (R)-Pantoate. (R)-Pantoate + NADP+ <=> 2-Dehydropantoate + NADPH + H+ (R02472, EC 1.1.1.169). Catalysed by 2-dehydropantoate 2-reductase: panE (Q7W82_01530).
Step 4: New starting compound: L-Aspartate <=> beta-Alanine. Reaction R00489.
Step 5: (R)-Pantoate + beta-Alanine <=> Pantothenate. ATP + (R)-Pantoate + beta-Alanine <=> AMP + Diphosphate + Pantothenate (R02473, EC 6.3.2.1). Catalysed by pantoate--beta-alanine ligase: panC (Q7W82_12190).

Leucine biosynthesis, 2-oxoisovalerate => 2-oxoisocaproate (module M00432, complete in this genome):
Step 1: 3-Methyl-2-oxobutanoic acid + Acetyl-CoA <=> alpha-Isopropylmalate. Reaction R01213.
Step 2: alpha-Isopropylmalate <=> (2R,3S)-3-Isopropylmalate. alpha-Isopropylmalate <=> 2-Isopropylmaleate + H2O (R03968, EC 4.2.1.33). Catalysed by 3-isopropylmalate/(R)-2-methylmalate dehydratase large subunit: leuC (Q7W82_18940); 3-isopropylmalate/(R)-2-methylmalate dehydratase small subunit: leuD (Q7W82_18950). Then: (2R,3S)-3-Isopropylmalate <=> 2-Isopropylmaleate + H2O (R04001, EC 4.2.1.33). Catalysed by 3-isopropylmalate/(R)-2-methylmalate dehydratase large subunit: leuC; 3-isopropylmalate/(R)-2-methylmalate dehydratase small subunit: leuD.
Step 3: (2R,3S)-3-Isopropylmalate => 4-Methyl-2-oxopentanoate. (2R,3S)-3-Isopropylmalate + NAD+ <=> (2S)-2-Isopropyl-3-oxosuccinate + NADH + H+ (R04426, EC 1.1.1.85). Catalysed by 3-isopropylmalate dehydrogenase: leuB (Q7W82_18955). Then: 4-Methyl-2-oxopentanoate + CO2 <=> (2S)-2-Isopropyl-3-oxosuccinate (R01652). Non-enzymatic.

Phenylalanine biosynthesis, chorismate => phenylpyruvate => phenylalanine (module M00024, complete in this genome):
Step 1: Chorismate <=> Prephenate (R01715, EC 5.4.99.5). Catalysed by chorismate mutase / prephenate dehydratase: pheA (Q7W82_14165).
Step 2: Prephenate <=> Phenylpyruvate. Prephenate <=> Phenylpyruvate + H2O + CO2 (R01373, EC 4.2.1.51). Catalysed by chorismate mutase / prephenate dehydratase: pheA.
Step 3: Phenylpyruvate <=> L-Phenylalanine. Reaction R00694.

C5 isoprenoid biosynthesis, non-mevalonate pathway (module M00096, partly present):
Step 1: D-Glyceraldehyde 3-phosphate + Pyruvate <=> 1-Deoxy-D-xylulose 5-phosphate. Pyruvate + D-Glyceraldehyde 3-phosphate <=> 1-Deoxy-D-xylulose 5-phosphate + CO2 (R05636, EC 2.2.1.7). Catalysed by 1-deoxy-D-xylulose-5-phosphate synthase: dxs (Q7W82_15285).
Step 2: 1-Deoxy-D-xylulose 5-phosphate <=> 2-C-Methyl-D-erythritol 4-phosphate. 2-C-Methyl-D-erythritol 4-phosphate + NADP+ <=> 1-Deoxy-D-xylulose 5-phosphate + NADPH + H+ (R05688, EC 1.1.1.267). Catalysed by 1-deoxy-D-xylulose-5-phosphate reductoisomerase: dxr (Q7W82_16320).
Step 3: 2-C-Methyl-D-erythritol 4-phosphate <=> 4-(Cytidine 5'-diphospho)-2-C-methyl-D-erythritol. 2-C-Methyl-D-erythritol 4-phosphate + CTP <=> 4-(Cytidine 5'-diphospho)-2-C-methyl-D-erythritol + Diphosphate (R05633, EC 2.7.7.60). Catalysed by 2-C-methyl-D-erythritol 4-phosphate cytidylyltransferase: ispD (Q7W82_11855).
Step 4: 4-(Cytidine 5'-diphospho)-2-C-methyl-D-erythritol <=> 2-Phospho-4-(cytidine 5'-diphospho)-2-C-methyl-D-erythritol. 4-(Cytidine 5'-diphospho)-2-C-methyl-D-erythritol + ATP <=> 2-Phospho-4-(cytidine 5'-diphospho)-2-C-methyl-D-erythritol + ADP (R05634, EC 2.7.1.148). Catalysed by 4-diphosphocytidyl-2-C-methyl-D-erythritol kinase: ispE (Q7W82_07285).
Step 5: 2-Phospho-4-(cytidine 5'-diphospho)-2-C-methyl-D-erythritol <=> 2-C-Methyl-D-erythritol 2,4-cyclodiphosphate. 2-Phospho-4-(cytidine 5'-diphospho)-2-C-methyl-D-erythritol <=> 2-C-Methyl-D-erythritol 2,4-cyclodiphosphate + CMP (R05637, EC 4.6.1.12). Catalysed by 2-C-methyl-D-erythritol 2,4-cyclodiphosphate synthase: ispF (Q7W82_11865).
Step 6: 2-C-Methyl-D-erythritol 2,4-cyclodiphosphate <=> 1-Hydroxy-2-methyl-2-butenyl 4-diphosphate. 2-C-Methyl-D-erythritol 2,4-cyclodiphosphate + 2 Reduced ferredoxin <=> 1-Hydroxy-2-methyl-2-butenyl 4-diphosphate + H2O + 2 Oxidized ferredoxin (R08689, EC 1.17.7.1). Catalysed by (E)-4-hydroxy-3-methylbut-2-enyl-diphosphate synthase: ispG (Q7W82_12235). Alternatively: 1-Hydroxy-2-methyl-2-butenyl 4-diphosphate + H2O + Oxidized flavodoxin <=> 2-C-Methyl-D-erythritol 2,4-cyclodiphosphate + Reduced flavodoxin (R10859, EC 1.17.7.3). Catalysed by (E)-4-hydroxy-3-methylbut-2-enyl-diphosphate synthase: ispG.
Step 7: 1-Hydroxy-2-methyl-2-butenyl 4-diphosphate <=> Isopentenyl diphosphate. 1-Hydroxy-2-methyl-2-butenyl 4-diphosphate + 2 Reduced ferredoxin + 2 H+ <=> Isopentenyl diphosphate + 2 Oxidized ferredoxin + H2O (R05884, EC 1.17.7.4). Catalysed by 4-hydroxy-3-methylbut-2-en-1-yl diphosphate reductase: ispH (Q7W82_08725).
Step 8: Isopentenyl diphosphate <=> Dimethylallyl diphosphate. Reaction R01123.

Ubiquinone biosynthesis, prokaryotes, chorismate (+ polyprenyl-PP) => ubiquinol (module M00117, partly present):
Step 1: Chorismate <=> 4-Hydroxybenzoate. Reaction R01302.
Step 2: 4-Hydroxybenzoate + all-trans-Polyprenyl diphosphate <=> 4-Hydroxy-3-polyprenylbenzoate. all-trans-Polyprenyl diphosphate + 4-Hydroxybenzoate <=> 4-Hydroxy-3-polyprenylbenzoate + Diphosphate (R05000, EC 2.5.1.39). Catalysed by 4-hydroxybenzoate polyprenyltransferase: ubiA (Q7W82_00990).
Step 3: 4-Hydroxy-3-polyprenylbenzoate <=> 2-Polyprenylphenol. Reaction R04985.
Step 4: 2-Polyprenylphenol <=> 2-Polyprenyl-6-hydroxyphenol. Reaction R08768.
Step 5: 2-Polyprenyl-6-hydroxyphenol <=> 2-Polyprenyl-6-methoxyphenol. 2-Polyprenyl-6-hydroxyphenol + S-Adenosyl-L-methionine <=> 2-Polyprenyl-6-methoxyphenol + S-Adenosyl-L-homocysteine (R08769, EC 2.1.1.222). Catalysed by 2-polyprenyl-6-hydroxyphenyl methylase / 3-demethylubiquinone-9 3-methyltransferase: ubiG (Q7W82_10935).
Step 6: 2-Polyprenyl-6-methoxyphenol <=> 2-Methoxy-6-all-trans-polyprenyl-1,4-benzoquinol. 2-Polyprenyl-6-methoxyphenol + Oxygen <=> 2-Methoxy-6-all-trans-polyprenyl-1,4-benzoquinol + H2O (R12658, EC 1.14.13.-). Catalysed by 2-octaprenyl-6-methoxyphenol hydroxylase: ubiH (Q7W82_06955).
Step 7: 2-Methoxy-6-all-trans-polyprenyl-1,4-benzoquinol <=> 5-Methoxy-2-methyl-3-(all-trans-polyprenyl)benzene-1,4-diol. S-Adenosyl-L-methionine + 2-Methoxy-6-all-trans-polyprenyl-1,4-benzoquinol <=> S-Adenosyl-L-homocysteine + 5-Methoxy-2-methyl-3-(all-trans-polyprenyl)benzene-1,4-diol (R09737, EC 2.1.1.201). Catalysed by demethylmenaquinone methyltransferase / 2-methoxy-6-polyprenyl-1,4-benzoquinol methylase: ubiE (Q7W82_19700).
Step 8: 5-Methoxy-2-methyl-3-(all-trans-polyprenyl)benzene-1,4-diol <=> 3-Demethylubiquinol. 5-Methoxy-2-methyl-3-(all-trans-polyprenyl)benzene-1,4-diol + Reduced acceptor + Oxygen <=> 3-Demethylubiquinol + Acceptor + H2O (R12067, EC 1.14.99.60). Catalysed by 3-demethoxyubiquinol 3-hydroxylase: Q7W82_06960.
Step 9: 3-Demethylubiquinol <=> Ubiquinol. S-Adenosyl-L-methionine + 3-Demethylubiquinol <=> S-Adenosyl-L-homocysteine + Ubiquinol (R12657, EC 2.1.1.64). Catalysed by 2-polyprenyl-6-hydroxyphenyl methylase / 3-demethylubiquinone-9 3-methyltransferase: ubiG.

Siroheme biosynthesis, glutamyl-tRNA => siroheme (module M00846, partly present):
Step 1: L-Glutamyl-tRNA(Glu) <=> (S)-4-Amino-5-oxopentanoate. Reaction R04109 (hemA), as in step 2 of module M00121.
Step 2: (S)-4-Amino-5-oxopentanoate <=> 5-Aminolevulinate. Reaction R02272.
Step 3: 5-Aminolevulinate <=> Porphobilinogen. Reaction R00036 (hemB), as in step 4 of module M00121.
Step 4: Porphobilinogen <=> Hydroxymethylbilane. Reaction R00084 (hemC), as in step 5 of module M00121.
Step 5: Hydroxymethylbilane <=> Uroporphyrinogen III. Reaction R03165.
Step 6: Uroporphyrinogen III <=> Precorrin 2. 2 S-Adenosyl-L-methionine + Uroporphyrinogen III <=> 2 S-Adenosyl-L-homocysteine + Precorrin 2 (R03194, EC 2.1.1.107). Catalysed by uroporphyrin-III C-methyltransferase / precorrin-2 dehydrogenase / sirohydrochlorin ferrochelatase: cobA (Q7W82_18205).
Step 7: Precorrin 2 <=> Sirohydrochlorin. Precorrin 2 + NAD+ <=> Sirohydrochlorin + NADH + H+ (R03947, EC 1.3.1.76). Catalysed by uroporphyrin-III C-methyltransferase / precorrin-2 dehydrogenase / sirohydrochlorin ferrochelatase: cobA.
Step 8: Sirohydrochlorin <=> Siroheme. Siroheme + 2 H+ <=> Fe2+ + Sirohydrochlorin (R02864, EC 4.99.1.4). Catalysed by uroporphyrin-III C-methyltransferase / precorrin-2 dehydrogenase / sirohydrochlorin ferrochelatase: cobA.

Lysine biosynthesis, DAP aminotransferase pathway, aspartate => lysine (module M00527, partly present):
Step 1: L-Aspartate <=> 4-Phospho-L-aspartate. ATP + L-Aspartate <=> ADP + 4-Phospho-L-aspartate (R00480, EC 2.7.2.4). Catalysed by bifunctional aspartokinase / homoserine dehydrogenase 1: thrA (Q7W82_12310); bifunctional diaminopimelate decarboxylase / aspartate kinase: Q7W82_10395.
Step 2: 4-Phospho-L-aspartate <=> L-Aspartate 4-semialdehyde. Reaction R02291.
Step 3: L-Aspartate 4-semialdehyde <=> (2S,4S)-4-Hydroxy-2,3,4,5-tetrahydrodipicolinate. Reaction R10147.
Step 4: (2S,4S)-4-Hydroxy-2,3,4,5-tetrahydrodipicolinate <=> 2,3,4,5-Tetrahydrodipicolinate. 2,3,4,5-Tetrahydrodipicolinate + NAD+ + H2O <=> (2S,4S)-4-Hydroxy-2,3,4,5-tetrahydrodipicolinate + NADH + H+ (R04198, EC 1.17.1.8). Catalysed by 4-hydroxy-tetrahydrodipicolinate reductase: dapB (Q7W82_12505). Alternatively: 2,3,4,5-Tetrahydrodipicolinate + NADP+ + H2O <=> (2S,4S)-4-Hydroxy-2,3,4,5-tetrahydrodipicolinate + NADPH + H+ (R04199, EC 1.17.1.8). Catalysed by 4-hydroxy-tetrahydrodipicolinate reductase: dapB.
Step 5: 2,3,4,5-Tetrahydrodipicolinate <=> LL-2,6-Diaminoheptanedioate. Reaction R07613.
Step 6: LL-2,6-Diaminoheptanedioate <=> meso-2,6-Diaminoheptanedioate (R02735, EC 5.1.1.7). Catalysed by diaminopimelate epimerase: dapF (Q7W82_19745).
Step 7: meso-2,6-Diaminoheptanedioate <=> L-Lysine. meso-2,6-Diaminoheptanedioate <=> L-Lysine + CO2 (R00451, EC 4.1.1.20). Catalysed by bifunctional diaminopimelate decarboxylase / aspartate kinase: Q7W82_10395.

Threonine biosynthesis, aspartate => homoserine => threonine (module M00018, partly present):
Step 1: L-Aspartate <=> 4-Phospho-L-aspartate. Reaction R00480 (thrA, Q7W82_10395), as in step 1 of module M00527.
Step 2: 4-Phospho-L-aspartate <=> L-Aspartate 4-semialdehyde. Reaction R02291.
Step 3: L-Aspartate 4-semialdehyde <=> L-Homoserine. L-Homoserine + NAD+ <=> L-Aspartate 4-semialdehyde + NADH + H+ (R01773, EC 1.1.1.3). Catalysed by bifunctional aspartokinase / homoserine dehydrogenase 1: thrA. Alternatively: L-Homoserine + NADP+ <=> L-Aspartate 4-semialdehyde + NADPH + H+ (R01775, EC 1.1.1.3). Catalysed by bifunctional aspartokinase / homoserine dehydrogenase 1: thrA.
Step 4: L-Homoserine <=> O-Phospho-L-homoserine. ATP + L-Homoserine <=> ADP + O-Phospho-L-homoserine (R01771, EC 2.7.1.39). Catalysed by homoserine kinase: Q7W82_12315.
Step 5: O-Phospho-L-homoserine <=> L-Threonine. O-Phospho-L-homoserine + H2O <=> L-Threonine + Orthophosphate (R01466, EC 4.2.3.1). Catalysed by threonine synthase: thrC (Q7W82_12320).

Trehalose biosynthesis, D-glucose-1P => trehalose (module M00565, partly present):
Step 1: D-Glucose 1-phosphate <=> ADP-glucose. Reaction R00948.
Step 2: ADP-glucose <=> Amylose. ADP-glucose + Amylose <=> ADP + Amylose (R02421, EC 2.4.1.21). Catalysed by starch synthase: glgA (Q7W82_19850).
Step 3: Amylose <=> Starch (R02110, EC 2.4.1.18). Catalysed by 1,4-alpha-glucan branching enzyme: Q7W82_19855.
Step 4: Starch <=> Maltodextrin. Starch + n H2O <=> (n+1) Maltodextrin (R11261, EC 3.2.1.68). Catalysed by isoamylase: glgX (Q7W82_12020), glgX (Q7W82_19880).
Step 5: Maltodextrin <=> 1-alpha-D-[(1->4)-alpha-D-Glucosyl](n-1)-alpha-D-glucopyranoside (R01824, EC 5.4.99.15). Catalysed by (1->4)-alpha-D-glucan 1-alpha-D-glucosylmutase: treY (Q7W82_19870).
Step 6: 1-alpha-D-[(1->4)-alpha-D-Glucosyl](n-1)-alpha-D-glucopyranoside <=> alpha,alpha-Trehalose. 1-alpha-D-[(1->4)-alpha-D-Glucosyl](n-1)-alpha-D-glucopyranoside + H2O <=> alpha,alpha-Trehalose + Maltodextrin (R11256, EC 3.2.1.141). Catalysed by maltooligosyltrehalose trehalohydrolase: treZ (Q7W82_19860).

Ornithine-ammonia cycle (module M00978, partly present):
Step 1: Ammonia <=> L-Glutamine. Reaction R00253.
Step 2: L-Glutamine <=> Carbamoyl phosphate. 2 ATP + L-Glutamine + HCO3- + H2O <=> 2 ADP + Orthophosphate + L-Glutamate + Carbamoyl phosphate (R00575, EC 6.3.5.5). Catalysed by carbamoyl-phosphate synthase large subunit: carB (Q7W82_12520); carbamoyl-phosphate synthase small subunit: carA (Q7W82_12510).
Step 3: Carbamoyl phosphate <=> L-Citrulline. Reaction R01398.
Step 4: L-Citrulline <=> N-(L-Arginino)succinate. Reaction R01954.
Step 5: N-(L-Arginino)succinate <=> L-Arginine. N-(L-Arginino)succinate <=> Fumarate + L-Arginine (R01086, EC 4.3.2.1). Catalysed by argininosuccinate lyase: argH (Q7W82_11095).
Step 6: L-Arginine <=> CO2 + Ammonia. L-Arginine + 2 H2O <=> L-Ornithine + CO2 + 2 Ammonia (R13308, EC 3.5.3.27). Catalysed by arginine dihydrolase: Q7W82_14950.

Further reactions:
* 3-Oxo-OPC8-CoA <=> OPC6-CoA. OPC6-CoA + Acetyl-CoA <=> CoA + 3-Oxo-OPC8-CoA (R07891, EC 2.3.1.16). Catalysed by acetyl-CoA acyltransferase: Q7W82_13840.
* 3-Oxo-OPC6-CoA <=> OPC4-CoA. OPC4-CoA + Acetyl-CoA <=> CoA + 3-Oxo-OPC6-CoA (R07895, EC 2.3.1.16). Catalysed by acetyl-CoA acyltransferase: Q7W82_13840.
* 3-Oxo-OPC4-CoA <=> (+)-7-Isojasmonic acid CoA. (+)-7-Isojasmonic acid CoA + Acetyl-CoA <=> CoA + 3-Oxo-OPC4-CoA (R07899, EC 2.3.1.16). Catalysed by acetyl-CoA acyltransferase: Q7W82_13840.
* Acetyl-CoA <=> Acetoacetyl-CoA. 2 Acetyl-CoA <=> CoA + Acetoacetyl-CoA (R00238, EC 2.3.1.16). Catalysed by acetyl-CoA acyltransferase: Q7W82_13840.
* Glyoxylate + L-Glutamate <=> 2-Oxoglutarate + Glycine. Glycine + 2-Oxoglutarate <=> Glyoxylate + L-Glutamate (R00372, EC 2.6.1.-). Catalysed by 2-aminoadipate transaminase: Q7W82_12495.
* Glycine <=> L-Serine. 5,10-Methylenetetrahydrofolate + Glycine + H2O <=> Tetrahydrofolate + L-Serine (R00945, EC 2.1.2.1). Catalysed by glycine hydroxymethyltransferase: glyA (Q7W82_06325).
